Pathway: Thiamine metabolism - Arthrobacter sp. PAMC 25486
KEGG pathway arm00730
Organism: Arthrobacter sp. PAMC 25486 (Prokaryotes > Bacteria > Actinomycetota > Arthrobacter)
The steps and any description are KEGG's general ones. This genome's genes are matched to them by orthology.
Class: Metabolism > Metabolism of cofactors and vitamins

Thiamine biosynthesis, prokaryotes, AIR (+ DXP/glycine) => TMP/TPP (module M00895, partly present):
Step 1: Sulfur-carrier protein => Adenylyl-[sulfur-carrier protein]. Reaction R07459. No gene is listed for this step.
Step 2: Adenylyl-[sulfur-carrier protein] => Thiocarboxy-[sulfur-carrier protein]. Reaction R07461. No gene is listed for this step.
Step 3: New starting compound: Glycine => Iminoglycine. Glycine + Oxygen <=> Iminoglycine + Hydrogen peroxide (R07463, EC 1.4.3.19). Catalysed by glycine oxidase: ART_1822.
Step 4: 1-Deoxy-D-xylulose 5-phosphate + Iminoglycine + Thiocarboxy-[sulfur-carrier protein] => 2-[(2R,5Z)-2-Carboxy-4-methylthiazol-5(2H)-ylidene]ethyl phosphate. 1-Deoxy-D-xylulose 5-phosphate + Iminoglycine + Thiocarboxy-[sulfur-carrier protein] <=> 2-[(2R,5Z)-2-Carboxy-4-methylthiazol-5(2H)-ylidene]ethyl phosphate + Sulfur-carrier protein + 2 H2O (R10247, EC 2.8.1.10). Catalysed by thiazole synthase: ART_1820.
Step 5: 2-[(2R,5Z)-2-Carboxy-4-methylthiazol-5(2H)-ylidene]ethyl phosphate => 2-(2-Carboxy-4-methylthiazol-5-yl)ethyl phosphate. Reaction R09977. No gene is listed for this step.
Step 6: New starting compound: Aminoimidazole ribotide => 4-Amino-2-methyl-5-(phosphooxymethyl)pyrimidine. Reaction R03472. No gene is listed for this step.
Step 7: 4-Amino-2-methyl-5-(phosphooxymethyl)pyrimidine => 4-Amino-5-hydroxymethyl-2-methylpyrimidine diphosphate. ATP + 4-Amino-2-methyl-5-(phosphooxymethyl)pyrimidine <=> ADP + 4-Amino-5-hydroxymethyl-2-methylpyrimidine diphosphate (R04509, EC 2.7.4.7). Catalysed by hydroxymethylpyrimidine/phosphomethylpyrimidine kinase: ART_1045.
Step 8: 4-Amino-5-hydroxymethyl-2-methylpyrimidine diphosphate + 2-(2-Carboxy-4-methylthiazol-5-yl)ethyl phosphate => Thiamin monophosphate. 4-Amino-5-hydroxymethyl-2-methylpyrimidine diphosphate + 2-(2-Carboxy-4-methylthiazol-5-yl)ethyl phosphate <=> Thiamin monophosphate + Diphosphate + CO2 (R10712, EC 2.5.1.3). Catalysed by thiamine-phosphate pyrophosphorylase: ART_1823.
Step 9: Thiamin monophosphate => Thiamin diphosphate. ATP + Thiamin monophosphate <=> ADP + Thiamin diphosphate (R00617, EC 2.7.4.16). Catalysed by thiamine-monophosphate kinase: ART_1210.

Thiamine salvage pathway, HMP/HET => TMP (module M00899, partly present):
Step 1: 5-(2-Hydroxyethyl)-4-methylthiazole => 4-Methyl-5-(2-phosphooxyethyl)thiazole. Reaction R04448. No gene is listed for this step.
Step 2: New starting compound: 4-Amino-5-hydroxymethyl-2-methylpyrimidine => 4-Amino-2-methyl-5-(phosphooxymethyl)pyrimidine. ATP + 4-Amino-5-hydroxymethyl-2-methylpyrimidine <=> ADP + 4-Amino-2-methyl-5-(phosphooxymethyl)pyrimidine (R03471, EC 2.7.1.49). Catalysed by hydroxymethylpyrimidine/phosphomethylpyrimidine kinase: ART_1045.
Step 3: 4-Amino-2-methyl-5-(phosphooxymethyl)pyrimidine => 4-Amino-5-hydroxymethyl-2-methylpyrimidine diphosphate. Reaction R04509 (ART_1045), as in step 7 of module M00895.
Step 4: 4-Amino-5-hydroxymethyl-2-methylpyrimidine diphosphate + 4-Methyl-5-(2-phosphooxyethyl)thiazole => Thiamin monophosphate. 4-Amino-5-hydroxymethyl-2-methylpyrimidine diphosphate + 4-Methyl-5-(2-phosphooxyethyl)thiazole <=> Diphosphate + Thiamin monophosphate (R03223, EC 2.5.1.3). Catalysed by thiamine-phosphate pyrophosphorylase: ART_1823.

Further reactions:
  Thiamin monophosphate => Thiamine. Thiamin monophosphate + H2O <=> Thiamine + Orthophosphate (R02135, EC 3.1.3.100). Catalysed by ribosome biogenesis GTPase / thiamine phosphate phosphatase: ART_1550.
  Thiamin diphosphate => Thiamin monophosphate. Thiamin diphosphate + H2O <=> Thiamin monophosphate + Orthophosphate (R00615, EC 3.6.1.-). Catalysed by ribosome biogenesis GTPase / thiamine phosphate phosphatase: ART_1550.
  Thiamin diphosphate => Thiamin triphosphate. Thiamin diphosphate + ADP <=> Thiamin triphosphate + AMP (R11319, EC 2.7.4.3). Catalysed by adenylate kinase: ART_2103.
  D-Glyceraldehyde 3-phosphate + Pyruvate => 1-Deoxy-D-xylulose 5-phosphate. Pyruvate + D-Glyceraldehyde 3-phosphate <=> 1-Deoxy-D-xylulose 5-phosphate + CO2 (R05636, EC 2.2.1.7). Catalysed by 1-deoxy-D-xylulose-5-phosphate synthase: ART_0256.
  [Enzyme]-cysteine + L-Cysteine => [Enzyme]-S-sulfanylcysteine. [Enzyme]-cysteine + L-Cysteine <=> [Enzyme]-S-sulfanylcysteine + L-Alanine (R07460, EC 2.8.1.7). Catalysed by cysteine desulfurase: ART_1395, ART_1720.
